One subsystem of AGORA2 Bacillus thuringiensis serovar kurstaki str T03a001, a genome-scale metabolic model of Bacillus thuringiensis serovar kurstaki str T03a001, version 2.01: 9 reactions and 15 genes.

1. Acetoacetyl Coenzyme A:Acetate Coa-Transferase, EC 6.2.1.16
   Acetoacetate + ATP + CoA => Acetoacetyl-CoA + AMP + Diphosphate  (cytosol)
   Genes: BTHUR0006_RS11600 and (BTHUR0006_RS16020 or BTHUR0006_RS21790 or BTHUR0006_RS16330 or BTHUR0006_RS04345 or BTHUR0006_RS05230 or BTHUR0006_RS12620)

2. 2-Oxobutanoate formate lyase, EC 2.3.1.54
   2-Oxobutanoate + CoA => Formate + Propanoyl-CoA  (cytosol)
   Genes: BTHUR0006_RS02070

3. 2-Methylcitrate Synthase, EC 2.3.3.5
   H2O + Oxaloacetate + Propanoyl-CoA => 2-methylcitrate(3-) + CoA + H+  (cytosol)
   Genes: BTHUR0006_RS10745

4. 2-methylcitrate dehydratase, EC 4.2.1.79
   2-methylcitrate(3-) => (Z)-but-2-ene-1,2,3-tricarboxylate + H2O  (cytosol)
   Genes: BTHUR0006_RS10750

5. 2-Methylisocitrate Dehydratase, EC 4.2.1.99
   (Z)-but-2-ene-1,2,3-tricarboxylate + H2O <=> (2S,3R)-3-hydroxybutane-1,2,3-tricarboxylate  (cytosol)
   Genes: BTHUR0006_RS16390

6. methylisocitrate lyase, EC 4.1.3.30
   (2S,3R)-3-hydroxybutane-1,2,3-tricarboxylate <=> Pyruvate + Succinate  (cytosol)
   Genes: BTHUR0006_RS10755

7. Phosphate acetyltransferase, EC 2.3.1.8
   phosphate + Propanoyl-CoA => CoA + Propanoyl phosphate  (cytosol)
   Genes: BTHUR0006_RS25695

8. Propionate kinase, EC 2.7.2.1
   ADP + Propanoyl phosphate <=> ATP + Propionate  (cytosol)
   Genes: BTHUR0006_RS21845

9. Acetate Coenzyme A Ligase (ADP-Forming), EC 6.2.1.13
   ATP + CoA + Propionate => ADP + phosphate + Propanoyl-CoA  (cytosol)
   Genes: unknown gene and BTHUR0006_RS21910

Subsystem: Propanoate metabolism